Glycolysis / Gluconeogenesis - Salmonella enterica subsp. enterica serovar Newport SL254
KEGG pathway see00010
Organism: Salmonella enterica subsp. enterica serovar Newport SL254 (Prokaryotes > Bacteria > Enterobacteria > Salmonella)
The steps and any description are KEGG's general ones. This genome's genes are matched to them by orthology.
Class: Metabolism > Carbohydrate metabolism

Glycolysis is the process of converting glucose into pyruvate and generating small amounts of ATP (energy) and NADH (reducing power). It is a central pathway that produces important precursor metabolites: six-carbon compounds of glucose-6P and fructose-6P and three-carbon compounds of glycerone-P, glyceraldehyde-3P, glycerate-3P, phosphoenolpyruvate, and pyruvate. Acetyl-CoA, another important precursor metabolite, is produced by oxidative decarboxylation of pyruvate. When the enzyme genes of this pathway are examined in completely sequenced genomes, the reaction steps of three-carbon compounds from glycerone-P to pyruvate form a conserved core module, which is found in almost all organisms and which sometimes contains operon structures in bacterial genomes. Gluconeogenesis is a synthesis pathway of glucose from noncarbohydrate precursors. It is essentially a reversal of glycolysis with minor variations of alternative paths.

## Glycolysis (Embden-Meyerhof pathway), glucose => pyruvate (module M00001, complete in this genome)
(1) alpha-D-Glucose => alpha-D-Glucose 6-phosphate. ATP + alpha-D-Glucose <=> ADP + alpha-D-Glucose 6-phosphate (R01786, EC 2.7.1.2). Catalysed by glucokinase: glk (SNSL254_A2595).
(2) alpha-D-Glucose 6-phosphate <=> D-Fructose 6-phosphate (R13199, EC 5.3.1.9). Catalysed by glucose-6-phosphate isomerase: pgi (SNSL254_A4563).
(3) D-Fructose 6-phosphate => D-Fructose 1,6-bisphosphate. ATP + D-Fructose 6-phosphate <=> ADP + D-Fructose 1,6-bisphosphate (R00756, EC 2.7.1.11). Catalysed by 6-phosphofructokinase 1: pfkA (SNSL254_A4391); 6-phosphofructokinase 2: pfkB (SNSL254_A1440).
(4) D-Fructose 1,6-bisphosphate <=> Glycerone phosphate + D-Glyceraldehyde 3-phosphate (R01068, EC 4.1.2.13). Catalysed by fructose-bisphosphate aldolase, class II: fbaA (SNSL254_A3308).
(5) Glycerone phosphate <=> D-Glyceraldehyde 3-phosphate. D-Glyceraldehyde 3-phosphate <=> Glycerone phosphate (R01015, EC 5.3.1.1). Catalysed by triosephosphate isomerase (TIM): tpiA (SNSL254_A4410).
(6) D-Glyceraldehyde 3-phosphate <=> 3-Phospho-D-glyceroyl phosphate. D-Glyceraldehyde 3-phosphate + Orthophosphate + NAD+ <=> 3-Phospho-D-glyceroyl phosphate + NADH + H+ (R01061, EC 1.2.1.12). Catalysed by glyceraldehyde 3-phosphate dehydrogenase (phosphorylating): gapA (SNSL254_A1401).
(7) 3-Phospho-D-glyceroyl phosphate <=> 3-Phospho-D-glycerate. ATP + 3-Phospho-D-glycerate <=> ADP + 3-Phospho-D-glyceroyl phosphate (R01512, EC 2.7.2.3). Catalysed by phosphoglycerate kinase: pgk (SNSL254_A3309).
(8) 3-Phospho-D-glycerate <=> 2-Phospho-D-glycerate. 2-Phospho-D-glycerate <=> 3-Phospho-D-glycerate (R01518, EC 5.4.2.11, 5.4.2.12). Catalysed by 2,3-bisphosphoglycerate-dependent phosphoglycerate mutase: gpmA (SNSL254_A0836); 2,3-bisphosphoglycerate-independent phosphoglycerate mutase: gpmI (SNSL254_A3984); 2,3-bisphosphoglycerate-dependent phosphoglycerate mutase: SNSL254_A4943.
(9) 2-Phospho-D-glycerate <=> Phosphoenolpyruvate. 2-Phospho-D-glycerate <=> Phosphoenolpyruvate + H2O (R00658, EC 4.2.1.11). Catalysed by enolase 1/2/3: eno (SNSL254_A3168).
(10) Phosphoenolpyruvate => Pyruvate. ATP + Pyruvate <=> ADP + Phosphoenolpyruvate (R00200, EC 2.7.1.40). Catalysed by pyruvate kinase: pykF (SNSL254_A1491), pykA (SNSL254_A2047).

## Gluconeogenesis, oxaloacetate => fructose-6P (module M00003, complete in this genome)
(1) Oxaloacetate => Phosphoenolpyruvate. ATP + Oxaloacetate <=> ADP + Phosphoenolpyruvate + CO2 (R00341, EC 4.1.1.49). Catalysed by phosphoenolpyruvate carboxykinase (ATP): pckA (SNSL254_A3773).
(2) Phosphoenolpyruvate <=> 2-Phospho-D-glycerate. Reaction R00658 (eno), as in step 9 of module M00001.
(3) 2-Phospho-D-glycerate <=> 3-Phospho-D-glycerate. Reaction R01518 (gpmA, gpmI, SNSL254_A4943), as in step 8 of module M00001.
(4) 3-Phospho-D-glycerate <=> 3-Phospho-D-glyceroyl phosphate. Reaction R01512 (pgk), as in step 7 of module M00001.
(5) 3-Phospho-D-glyceroyl phosphate <=> D-Glyceraldehyde 3-phosphate. Reaction R01061 (gapA), as in step 6 of module M00001.
(6) D-Glyceraldehyde 3-phosphate <=> Glycerone phosphate. Reaction R01015 (tpiA), as in step 5 of module M00001.
(7) Glycerone phosphate + D-Glyceraldehyde 3-phosphate <=> D-Fructose 1,6-bisphosphate. Reaction R01068 (fbaA), as in step 4 of module M00001.
(8) D-Fructose 1,6-bisphosphate => D-Fructose 6-phosphate. D-Fructose 1,6-bisphosphate + H2O <=> D-Fructose 6-phosphate + Orthophosphate (R00762, EC 3.1.3.11). Catalysed by fructose-1,6-bisphosphatase II: glpX (SNSL254_A3318), glpX1 (SNSL254_A4414); fructose-1,6-bisphosphatase I: fbp (SNSL254_A4780).

## Pyruvate oxidation, pyruvate => acetyl-CoA (module M00307, complete in this genome)
(1) Pyruvate + Thiamin diphosphate => 2-(alpha-Hydroxyethyl)thiamine diphosphate. Pyruvate + Thiamin diphosphate <=> 2-(alpha-Hydroxyethyl)thiamine diphosphate + CO2 (R00014, EC 1.2.4.1). Catalysed by pyruvate dehydrogenase E1 component: aceE (SNSL254_A0165).
(2) 2-(alpha-Hydroxyethyl)thiamine diphosphate + Enzyme N6-(lipoyl)lysine <=> [Dihydrolipoyllysine-residue acetyltransferase] S-acetyldihydrolipoyllysine + Thiamin diphosphate (R03270, EC 1.2.4.1). Catalysed by pyruvate dehydrogenase E1 component: aceE.
(3) [Dihydrolipoyllysine-residue acetyltransferase] S-acetyldihydrolipoyllysine <=> Acetyl-CoA + Enzyme N6-(dihydrolipoyl)lysine. Acetyl-CoA + Enzyme N6-(dihydrolipoyl)lysine <=> CoA + [Dihydrolipoyllysine-residue acetyltransferase] S-acetyldihydrolipoyllysine (R02569, EC 2.3.1.12). Catalysed by pyruvate dehydrogenase E2 component (dihydrolipoyllysine-residue acetyltransferase): aceF (SNSL254_A0166).
- Alternative to steps 1-3: Pyruvate => Acetyl-CoA. Pyruvate + CoA + NAD+ <=> Acetyl-CoA + CO2 + NADH + H+ (R00209, EC 1.2.1.104). Catalysed by pyruvate dehydrogenase E1 component: aceE; dihydrolipoyl dehydrogenase: lpdA (SNSL254_A0167); pyruvate dehydrogenase E2 component (dihydrolipoyllysine-residue acetyltransferase): aceF. Alternatively: 2 Reduced ferredoxin + Acetyl-CoA + CO2 + 2 H+ <=> 2 Oxidized ferredoxin + Pyruvate + CoA (R01196, EC 1.2.7.1). Catalysed by pyruvate-ferredoxin/flavodoxin oxidoreductase: nifJ (SNSL254_A1768). Alternatively: Pyruvate + CoA + Oxidized flavodoxin <=> Acetyl-CoA + CO2 + Reduced flavodoxin (R10866, EC 1.2.8.1). Catalysed by pyruvate-ferredoxin/flavodoxin oxidoreductase: nifJ.
(4) Enzyme N6-(dihydrolipoyl)lysine <=> Enzyme N6-(lipoyl)lysine. Enzyme N6-(dihydrolipoyl)lysine + NAD+ <=> Enzyme N6-(lipoyl)lysine + NADH + H+ (R07618, EC 1.8.1.4). Catalysed by dihydrolipoyl dehydrogenase: lpdA.

## Further reactions
- alpha-D-Glucose <=> beta-D-Glucose (R01602, EC 5.1.3.3). Catalysed by aldose 1-epimerase: galM (SNSL254_A0837), SNSL254_A4297.
- beta-D-Glucose => beta-D-Glucose 6-phosphate. ATP + beta-D-Glucose <=> ADP + beta-D-Glucose 6-phosphate (R01600, EC 2.7.1.2). Catalysed by glucokinase: glk.
- alpha-D-Glucose 6-phosphate <=> beta-D-Glucose 6-phosphate (R02739, EC 5.1.3.15, 5.3.1.9). Catalysed by glucose-6-phosphate 1-epimerase: SNSL254_A1400; glucose-6-phosphate isomerase: pgi.
- alpha-D-Glucose 6-phosphate <=> beta-D-Fructose 6-phosphate (R02740, EC 5.3.1.9). Catalysed by glucose-6-phosphate isomerase: pgi.
- Pyruvate <=> Phosphoenolpyruvate. ATP + Pyruvate + H2O <=> AMP + Phosphoenolpyruvate + Orthophosphate (R00199, EC 2.7.9.2). Catalysed by pyruvate, water dikinase: ppsA (SNSL254_A1461).
- Acetate => Acetyl-CoA. ATP + Acetate + CoA <=> AMP + Diphosphate + Acetyl-CoA (R00235, EC 6.2.1.1). Catalysed by acetyl-CoA synthetase: acsA (SNSL254_A4621).
- Acetaldehyde <=> Acetate. Acetaldehyde + NADP+ + H2O <=> Acetate + NADPH + H+ (R00711, EC 1.2.1.-). Catalysed by aldehyde dehydrogenase: aldB (SNSL254_A3958).
- Ethanol <=> Acetaldehyde. Ethanol + NADP+ <=> Acetaldehyde + NADPH + H+ (R00746, EC 1.1.1.2). Catalysed by alcohol/geraniol dehydrogenase (NADP+): SNSL254_A4834.
- Ethanol <=> Acetaldehyde. Ethanol + NAD+ <=> Acetaldehyde + NADH + H+ (R00754, EC 1.1.1.1). Catalysed by S-(hydroxymethyl)glutathione dehydrogenase / alcohol dehydrogenase: SNSL254_A1741; alcohol dehydrogenase: SNSL254_A2654; acetaldehyde dehydrogenase / alcohol dehydrogenase: adhE (SNSL254_A1876); alcohol dehydrogenase, propanol-preferring: SNSL254_A1681; alcohol dehydrogenase: fucO (SNSL254_A4327).
- D-Glucose 1-phosphate => alpha-D-Glucose. D-Glucose 1-phosphate + H2O <=> alpha-D-Glucose + Orthophosphate (R00947, EC 3.1.3.10). Catalysed by glucose-1-phosphatase: SNSL254_A1212; glucose-1-phosphatase: yihX (SNSL254_A4304).
- D-Glucose 1-phosphate <=> alpha-D-Glucose 6-phosphate (R00959, EC 5.4.2.2). Catalysed by phosphoglucomutase: pgm (SNSL254_A0758).
- D-Glucose => alpha-D-Glucose 6-phosphate. Protein N(pi)-phospho-L-histidine + D-Glucose <=> Protein histidine + alpha-D-Glucose 6-phosphate (R02738, EC 2.7.1.199). Catalysed by sugar PTS system EIIA component: crr (SNSL254_A2627); glucose PTS system EIICB or EIICBA component: ptsG (SNSL254_A1302).
- Salicin => Salicin 6-phosphate. Protein N(pi)-phospho-L-histidine + Salicin <=> Protein histidine + Salicin 6-phosphate (R04394, EC 2.7.1.-). Catalysed by sugar PTS system EIIA component: crr.
- Salicin 6-phosphate => beta-D-Glucose 6-phosphate. Salicin 6-phosphate + H2O <=> Salicyl alcohol + beta-D-Glucose 6-phosphate (R05134, EC 3.2.1.86). Catalysed by 6-phospho-beta-glucosidase: SNSL254_A1430; 6-phospho-beta-glucosidase: SNSL254_A3286, SNSL254_A4055.
- Arbutin => Arbutin 6-phosphate. Protein N(pi)-phospho-L-histidine + Arbutin <=> Protein histidine + Arbutin 6-phosphate (R05132, EC 2.7.1.-). Catalysed by sugar PTS system EIIA component: crr.
- Arbutin 6-phosphate => beta-D-Glucose 6-phosphate. Arbutin 6-phosphate + H2O <=> Hydroquinone + beta-D-Glucose 6-phosphate (R05133, EC 3.2.1.86). Catalysed by 6-phospho-beta-glucosidase: SNSL254_A1430; 6-phospho-beta-glucosidase: SNSL254_A3286, SNSL254_A4055.

## Compounds on the reference map, across all species
Pyruvate; Acetyl-CoA; D-Glucose; Acetate; Oxaloacetate; Thiamin diphosphate; Phosphoenolpyruvate; Acetaldehyde; D-Fructose 6-phosphate; D-Glucose 1-phosphate; Glycerone phosphate; D-Glyceraldehyde 3-phosphate; (S)-Lactate; 3-Phospho-D-glycerate; beta-D-Glucose; 3-Phospho-D-glyceroyl phosphate; alpha-D-Glucose; D-Fructose 1,6-bisphosphate; Ethanol; 2-Phospho-D-glycerate; alpha-D-Glucose 6-phosphate; 2,3-Bisphospho-D-glycerate; beta-D-Glucose 6-phosphate; Salicin; 2-(alpha-Hydroxyethyl)thiamine diphosphate; Arbutin; Arbutin 6-phosphate; Salicin 6-phosphate; Enzyme N6-(lipoyl)lysine; Enzyme N6-(dihydrolipoyl)lysine; [Dihydrolipoyllysine-residue acetyltransferase] S-acetyldihydrolipoyllysine

## Modules complete in this genome
- Glycolysis, core module involving three-carbon compounds (M00002)
- Gluconeogenesis, oxaloacetate => fructose-6P (M00003)
- Glycolysis (Embden-Meyerhof pathway), glucose => pyruvate (M00001)
- Pyruvate oxidation, pyruvate => acetyl-CoA (M00307)

## Related pathways
- Citrate cycle (TCA cycle); Pentose phosphate pathway; Starch and sucrose metabolism; Pyruvate metabolism; Propanoate metabolism; Carbon fixation by Calvin cycle
